A KEGG organism pathway
Organism: Solea senegalensis (Senegalese sole) (Eukaryotes > Animals > Fishes > other Teleostei) (part 6 of 13)
The steps and any description are KEGG's general ones. This genome's genes are matched to them by orthology.

[Reaction sequence 90 (genes listed for only part of it)]
4. Hydrogen peroxide => Oxygen. 2 Hydrogen peroxide <=> Oxygen + 2 H2O (R00009, EC 1.11.1.6). Catalysed by catalase: cat (122775997).
5. From the product of step 3: Glyoxylate + L-Glutamate <=> 2-Oxoglutarate + Glycine. Glycine + 2-Oxoglutarate <=> Glyoxylate + L-Glutamate (R00372, EC 2.6.1.44). Catalysed by alanine-glyoxylate transaminase / (R)-3-amino-2-methylpropionate-pyruvate transaminase: agxt2 (122758137); alanine-glyoxylate transaminase / serine-glyoxylate transaminase / serine-pyruvate transaminase: agxta (122760683), agxtb (122766156), 122766189, 122766194.
  Alternative to step 5: Glyoxylate <=> Glycine. L-Alanine + Glyoxylate <=> Pyruvate + Glycine (R00369, EC 2.6.1.44). Catalysed by alanine-glyoxylate transaminase / (R)-3-amino-2-methylpropionate-pyruvate transaminase: agxt2; alanine-glyoxylate transaminase / serine-glyoxylate transaminase / serine-pyruvate transaminase: agxta, agxtb, 122766189, 122766194.
6. Glycine <=> L-Serine. Reaction R00945 (shmt2, 122776839, shmt1), as in step 1 of reaction sequence 32.
7. L-Serine + Glyoxylate <=> Hydroxypyruvate + Glycine (R00588, EC 2.6.1.45). Catalysed by alanine-glyoxylate transaminase / serine-glyoxylate transaminase / serine-pyruvate transaminase: agxta, agxtb, 122766189, 122766194.
8. Hydroxypyruvate <=> D-Glycerate. D-Glycerate + NAD+ <=> Hydroxypyruvate + NADH + H+ (R01388, EC 1.1.1.81). Catalysed by glyoxylate/hydroxypyruvate reductase: grhprb (122771327), grhpra (122778651). Alternatively: D-Glycerate + NADP+ <=> Hydroxypyruvate + NADPH + H+ (R01392, EC 1.1.1.79, 1.1.1.81). Catalysed by glyoxylate/hydroxypyruvate reductase: grhprb, grhpra.
9. D-Glycerate <=> 3-Phospho-D-glycerate. Reaction R01514. No gene is listed for this step.
10. From the product of step 7: Glycine <=> Ammonia. Reaction R01221 (gldc, dldh, amt, gcshb, 122775755), as in step 4 of reaction sequence 48.

[Reaction sequence 91 (genes listed for only part of it)]
1. GTP <=> Formamidopyrimidine nucleoside triphosphate. Reaction R00428 (gch2, gch1, 122780960, 122780961, 122780970), as in step 1 of reaction sequence 27.
2. Formamidopyrimidine nucleoside triphosphate <=> 2,5-Diaminopyrimidine nucleoside triphosphate. Reaction R05046 (gch2, gch1, 122780960, 122780961, 122780970), as in step 2 of reaction sequence 27.
3. 2,5-Diaminopyrimidine nucleoside triphosphate <=> 2,5-Diamino-6-(5'-triphosphoryl-3',4'-trihydroxy-2'-oxopentyl)-amino-4-oxopyrimidine. Reaction R05048 (gch2, gch1, 122780960, 122780961, 122780970), as in step 3 of reaction sequence 27.
4. 2,5-Diamino-6-(5'-triphosphoryl-3',4'-trihydroxy-2'-oxopentyl)-amino-4-oxopyrimidine <=> 7,8-Dihydroneopterin 3'-triphosphate. Reaction R04639 (gch2, gch1, 122780960, 122780961, 122780970), as in step 4 of reaction sequence 27.
5. 7,8-Dihydroneopterin 3'-triphosphate <=> Dihydroneopterin phosphate. Reaction R04638. No gene is listed for this step.
6. Dihydroneopterin phosphate <=> 7,8-Dihydroneopterin. Reaction R04621. No gene is listed for this step.
  Alternative to steps 5-6: 7,8-Dihydroneopterin 3'-triphosphate <=> 7,8-Dihydroneopterin. 7,8-Dihydroneopterin 3'-triphosphate + 3 H2O <=> 7,8-Dihydroneopterin + 3 Orthophosphate (R04620, EC 3.1.3.1). Catalysed by alkaline phosphatase: 122760774, alpi.2 (122760775), alpl (122768457), alp3 (122774017), 122780498.
7. 7,8-Dihydroneopterin <=> 6-(Hydroxymethyl)-7,8-dihydropterin. Reaction R03504. No gene is listed for this step.
8. 6-(Hydroxymethyl)-7,8-dihydropterin <=> 6-Hydroxymethyl-7,8-dihydropterin diphosphate. Reaction R03503. No gene is listed for this step.
9. From the product of step 7: 6-(Hydroxymethyl)-7,8-dihydropterin <=> Dihydropteroate. Reaction R03066. No gene is listed for this step.
10. From the product of step 8: 6-Hydroxymethyl-7,8-dihydropterin diphosphate <=> Dihydropteroate. Reaction R03067. No gene is listed for this step.
11. Dihydropteroate <=> Dihydrofolate. ATP + Dihydropteroate + L-Glutamate <=> ADP + Orthophosphate + Dihydrofolate (R02237, EC 6.3.2.17). Catalysed by folylpolyglutamate synthase: fpgs (122758539).
12. Dihydrofolate <=> Tetrahydrofolate. Tetrahydrofolate + NAD+ <=> Dihydrofolate + NADH + H+ (R00936, EC 1.5.1.3). Catalysed by dihydrofolate reductase: dhfr (122769776), zgc:153031 (122775487). Alternatively: Tetrahydrofolate + NADP+ <=> Dihydrofolate + NADPH + H+ (R00939, EC 1.5.1.3). Catalysed by dihydrofolate reductase: dhfr, zgc:153031.

[Reaction sequence 92 (genes listed for only part of it)]
1. L-Glutamate <=> L-Glutamyl-tRNA(Glu). tRNA(Glu) + L-Glutamate + ATP <=> L-Glutamyl-tRNA(Glu) + Diphosphate + AMP (R05578, EC 6.1.1.17). Catalysed by glutamyl-tRNA synthetase: ears2 (122771670); bifunctional glutamyl/prolyl-tRNA synthetase: eprs1 (122771935).
2. L-Glutamyl-tRNA(Glu) <=> (S)-4-Amino-5-oxopentanoate. Reaction R04109. No gene is listed for this step.
3. (S)-4-Amino-5-oxopentanoate <=> 5-Aminolevulinate. Reaction R02272. No gene is listed for this step.
4. 5-Aminolevulinate <=> Porphobilinogen. 2 5-Aminolevulinate <=> Porphobilinogen + 2 H2O (R00036, EC 4.2.1.24). Catalysed by porphobilinogen synthase: alad (122758385).
5. Porphobilinogen <=> Hydroxymethylbilane. 4 Porphobilinogen + H2O <=> Hydroxymethylbilane + 4 Ammonia (R00084, EC 2.5.1.61). Catalysed by hydroxymethylbilane synthase: 122773846.
6. Hydroxymethylbilane <=> Uroporphyrinogen III. Hydroxymethylbilane <=> Uroporphyrinogen III + H2O (R03165, EC 4.2.1.75). Catalysed by uroporphyrinogen-III synthase: uros (122758821).
7. Uroporphyrinogen III <=> Coproporphyrinogen III. Uroporphyrinogen III <=> Coproporphyrinogen III + 4 CO2 (R03197, EC 4.1.1.37). Catalysed by uroporphyrinogen decarboxylase: urod (122766733).
8. Coproporphyrinogen III <=> Protoporphyrinogen IX. Reaction R03220 or R06895. No gene is listed for this step.
9. Protoporphyrinogen IX <=> Protoporphyrin. Protoporphyrinogen IX + 3 Oxygen <=> Protoporphyrin + 3 Hydrogen peroxide (R03222, EC 1.3.3.4). Catalysed by protoporphyrinogen/coproporphyrinogen III oxidase: ppox (122774826).
10. Protoporphyrin <=> Heme. Protoporphyrin + Fe2+ <=> Heme + 2 H+ (R00310, EC 4.98.1.1). Catalysed by protoporphyrin/coproporphyrin ferrochelatase: fech (122758418).

[Reaction sequence 93]
1. L-Glutamine <=> Carbamoyl phosphate. 2 ATP + L-Glutamine + HCO3- + H2O <=> 2 ADP + Orthophosphate + L-Glutamate + Carbamoyl phosphate (R00575, EC 6.3.5.5). Catalysed by carbamoyl-phosphate synthase / aspartate carbamoyltransferase / dihydroorotase: cad (122784146).
2. Carbamoyl phosphate <=> N-Carbamoyl-L-aspartate. Carbamoyl phosphate + L-Aspartate <=> Orthophosphate + N-Carbamoyl-L-aspartate (R01397, EC 2.1.3.2). Catalysed by carbamoyl-phosphate synthase / aspartate carbamoyltransferase / dihydroorotase: cad.
3. N-Carbamoyl-L-aspartate <=> (S)-Dihydroorotate. (S)-Dihydroorotate + H2O <=> N-Carbamoyl-L-aspartate (R01993, EC 3.5.2.3). Catalysed by carbamoyl-phosphate synthase / aspartate carbamoyltransferase / dihydroorotase: cad.
4. (S)-Dihydroorotate <=> Orotate. (S)-Dihydroorotate + Quinone <=> Orotate + Hydroquinone (R01868, EC 1.3.5.2). Catalysed by dihydroorotate dehydrogenase: dhodh (122772735).
5. Orotate + 5-Phospho-alpha-D-ribose 1-diphosphate <=> Orotidine 5'-phosphate. Orotidine 5'-phosphate + Diphosphate <=> Orotate + 5-Phospho-alpha-D-ribose 1-diphosphate (R01870, EC 2.4.2.10). Catalysed by uridine monophosphate synthetase: umps (122783239).
6. Orotidine 5'-phosphate <=> UMP. Orotidine 5'-phosphate <=> UMP + CO2 (R00965, EC 4.1.1.23). Catalysed by uridine monophosphate synthetase: umps.

[Reaction sequence 94 (genes listed for only part of it)]
1. Propanoyl-CoA <=> Propenoyl-CoA. Electron-transferring flavoprotein + Propanoyl-CoA <=> Reduced electron-transferring flavoprotein + Propenoyl-CoA (R04432, EC 1.3.8.1). Catalysed by butyryl-CoA dehydrogenase: acads. Alternatively: Propanoyl-CoA + Oxygen <=> Propenoyl-CoA + Hydrogen peroxide (R12356, EC 1.3.3.6). Catalysed by acyl-CoA oxidase: acox3, acox1.
2. Propenoyl-CoA <=> 3-Hydroxypropionyl-CoA. 3-Hydroxypropionyl-CoA <=> Propenoyl-CoA + H2O (R03045, EC 4.2.1.17). Catalysed by enoyl-CoA hydratase: echs1; enoyl-CoA hydratase / 3-hydroxyacyl-CoA dehydrogenase / 3,2-trans-enoyl-CoA isomerase: ehhadh; enoyl-CoA hydratase / long-chain 3-hydroxyacyl-CoA dehydrogenase: hadhab.
3. 3-Hydroxypropionyl-CoA <=> 3-Hydroxypropanoate. 3-Hydroxypropanoate + CoA <=> 3-Hydroxypropionyl-CoA + H2O (R03158, EC 3.1.2.4). Catalysed by 3-hydroxyisobutyryl-CoA hydrolase: hibch (122784098).
4. 3-Hydroxypropanoate <=> 3-Oxopropanoate. Reaction R01608. No gene is listed for this step.
5. 3-Oxopropanoate <=> Acetyl-CoA. 3-Oxopropanoate + CoA + NAD+ <=> Acetyl-CoA + CO2 + NADH + H+ (R00705, EC 1.2.1.18, 1.2.1.27). Catalysed by malonate-semialdehyde dehydrogenase (acetylating) / methylmalonate-semialdehyde dehydrogenase: aldh6a1 (122783638). Alternatively: 3-Oxopropanoate + CoA + NADP+ <=> Acetyl-CoA + CO2 + NADPH + H+ (R00706, EC 1.2.1.18). Catalysed by malonate-semialdehyde dehydrogenase (acetylating) / methylmalonate-semialdehyde dehydrogenase: aldh6a1.

[Reaction sequence 95 (genes listed for only part of it)]
1. L-Glutamyl-tRNA(Glu) <=> (S)-4-Amino-5-oxopentanoate. Reaction R04109. No gene is listed for this step.
2. (S)-4-Amino-5-oxopentanoate <=> 5-Aminolevulinate. Reaction R02272. No gene is listed for this step.
3. 5-Aminolevulinate <=> Porphobilinogen. Reaction R00036 (alad), as in step 4 of reaction sequence 92.
4. Porphobilinogen <=> Hydroxymethylbilane. Reaction R00084 (122773846), as in step 5 of reaction sequence 92.
5. Hydroxymethylbilane <=> Uroporphyrinogen III. Reaction R03165 (uros), as in step 6 of reaction sequence 92.
6. Uroporphyrinogen III <=> Coproporphyrinogen III. Reaction R03197 (urod), as in step 7 of reaction sequence 92.
7. Coproporphyrinogen III <=> Coproporphyrin III. Coproporphyrinogen III + 3 Oxygen <=> Coproporphyrin III + 3 Hydrogen peroxide (R04178, EC 1.3.3.15). Catalysed by protoporphyrinogen/coproporphyrinogen III oxidase: ppox.
8. Coproporphyrin III <=> Fe-coproporphyrin III. Fe-coproporphyrin III + 2 H+ <=> Coproporphyrin III + Fe2+ (R11329, EC 4.99.1.9). Catalysed by protoporphyrin/coproporphyrin ferrochelatase: fech.
9. Fe-coproporphyrin III <=> Heme. Reaction R11522. No gene is listed for this step.

[Reaction sequence 96 (genes listed for only part of it)]
1. [Protein]-L-serine + UDP-N-acetyl-D-galactosamine <=> Tn antigen. UDP-N-acetyl-D-galactosamine + [Protein]-L-serine <=> UDP + Tn antigen (R05907, EC 2.4.1.41). Catalysed by polypeptide N-acetylgalactosaminyltransferase: galnt11 (122758784), 122760161, 122760665, galnt4 (122764112), galnt12 (122764113), galnt13 (122765098), galnt9 (122770072), galnt18b (122772311), galnt2 (122772694), galnt17 (122773772), galnt1 (122774694), galnt8a.1 (122775925), 122777051, galnt6 (122777664), galnt7 (122778074), galnt10 (122779521), 122779966, 122782462, galnt16 (122783319), galnt14 (122784568), galnt3 (122786357).
2. Tn antigen <=> Thomsen-Friedenreich antigen. UDP-D-galactose + Tn antigen <=> UDP + Thomsen-Friedenreich antigen (R05908, EC 2.4.1.122). Catalysed by glycoprotein-N-acetylgalactosamine 3-beta-galactosyltransferase: c1galt1lb (122768836), c1galt1la (122777116), c1galt1a (122786564); C1GALT1-specific chaperone 1: c1galt1c1 (122778674).
3. Thomsen-Friedenreich antigen <=> (Gal)1 (GalNAc)1 (GlcNAc)1 (Ser/Thr)1. UDP-N-acetyl-D-glucosamine + Thomsen-Friedenreich antigen <=> UDP + G00025 (R05912, EC 2.4.1.102). Catalysed by beta-1,3-galactosyl-O-glycosyl-glycoprotein beta-1,6-N-acetylglucosaminyltransferase: 122769726; N-acetylglucosaminyltransferase 3, mucin type: gcnt3 (122775493); beta-1,6-N-acetylglucosaminyltransferase 4: 122758557, gcnt4a (122769263).
4. From the product of step 1: Tn antigen <=> (GalNAc)1 (GlcNAc)1 (Ser/Thr)1. Reaction R05909. No gene is listed for this step.
5. (GalNAc)1 (GlcNAc)1 (Ser/Thr)1 <=> (GalNAc)1 (GlcNAc)2 (Ser/Thr)1. UDP-N-acetyl-D-glucosamine + G00028 <=> UDP + G00029 (R05915, EC 2.4.1.148). Catalysed by N-acetylglucosaminyltransferase 3, mucin type: gcnt3.
6. From the product of step 1: Tn antigen <=> (GalNAc)1 (GlcNAc)1 (Ser/Thr)1. UDP-N-acetyl-D-glucosamine + Tn antigen <=> UDP + G00031 (R05910, EC 2.4.1.102). Catalysed by beta-1,3-galactosyl-O-glycosyl-glycoprotein beta-1,6-N-acetylglucosaminyltransferase: 122769726.

[Reaction sequence 97 (genes listed for only part of it)]
1. L-Tyrosine <=> 3-(4-Hydroxyphenyl)pyruvate. L-Tyrosine + 2-Oxoglutarate <=> 3-(4-Hydroxyphenyl)pyruvate + L-Glutamate (R00734, EC 2.6.1.1, 2.6.1.5). Catalysed by tyrosine aminotransferase: tat; aspartate aminotransferase, cytoplasmic: 122771430, got1 (122781664); aspartate aminotransferase, mitochondrial: 122772839. Alternatively: L-Tyrosine + H2O + Oxygen <=> 3-(4-Hydroxyphenyl)pyruvate + Ammonia + Hydrogen peroxide (R00729, EC 1.4.3.2). Catalysed by L-amino-acid oxidase: 122766864, il4i1 (122773264).
2. 3-(4-Hydroxyphenyl)pyruvate <=> Homogentisate. 3-(4-Hydroxyphenyl)pyruvate + Oxygen <=> Homogentisate + CO2 (R02521, EC 1.13.11.27). Catalysed by 4-hydroxyphenylpyruvate dioxygenase: hpdb (122770074), hpda (122780067).
3. Homogentisate <=> 4-Maleylacetoacetate. Homogentisate + Oxygen <=> 4-Maleylacetoacetate (R02519, EC 1.13.11.5). Catalysed by homogentisate 1,2-dioxygenase: hgd (122779812).
4. 4-Maleylacetoacetate <=> 4-Fumarylacetoacetate. Reaction R03181. No gene is listed for this step.
5. 4-Fumarylacetoacetate <=> Acetoacetate + Fumarate. Acetoacetate + Fumarate <=> 4-Fumarylacetoacetate + H2O (R01364, EC 3.7.1.2). Catalysed by fumarylacetoacetase: fah (122772145).

[Reaction sequence 98 (genes listed for only part of it)]
1. L-Aspartate <=> Iminoaspartate. L-Aspartate + NAD+ <=> Iminoaspartate + NADH + H+ (R07410, EC 1.4.1.21). Catalysed by aspartate dehydrogenase: aspdh (122785100). Alternatively: L-Aspartate + NADP+ <=> Iminoaspartate + NADPH + H+ (R07407, EC 1.4.1.21). Catalysed by aspartate dehydrogenase: aspdh.
2. Iminoaspartate <=> Quinolinate. Reaction R04292. No gene is listed for this step.
3. Quinolinate <=> Nicotinate D-ribonucleotide. Reaction R03348 (122770746), as in step 7 of reaction sequence 19.
4. Nicotinate D-ribonucleotide <=> Deamino-NAD+. Reaction R03005 (nmnat2), as in step 8 of reaction sequence 19.
5. Deamino-NAD+ <=> NAD+. Reaction R00257 (nadsyn1), as in step 9 of reaction sequence 19.

[Reaction sequence 99]
1. Octanoyl-[acp] <=> [Lipoyl-carrier protein E2]-N6-octanoyl-L-lysine. Octanoyl-[acp] + Lipoyl-carrier protein E2 <=> [Lipoyl-carrier protein E2]-N6-octanoyl-L-lysine + Acyl-carrier protein (R12427, EC 2.3.1.181). Catalysed by lipoyltransferase 1: lipt1.
2. [Lipoyl-carrier protein E2]-N6-octanoyl-L-lysine <=> Enzyme N6-(dihydrolipoyl)lysine. [Lipoyl-carrier protein E2]-N6-octanoyl-L-lysine + [Fe-S] cluster scaffold protein carrying a [4Fe-4S]2+ cluster + 2 S-Adenosyl-L-methionine + 2 Reduced [2Fe-2S] ferredoxin + 8 H+ <=> Enzyme N6-(dihydrolipoyl)lysine + [Fe-S] cluster scaffold protein + 2 Hydrogen sulfide + 4 Fe2+ + 2 L-Methionine + 2 5'-Deoxyadenosine + 2 Oxidized [2Fe-2S] ferredoxin (R12423, EC 2.8.1.8). Catalysed by lipoyl synthase: lias.
3. From the substrate of step 1: Octanoyl-[acp] <=> [Glycine cleavage system H]-N6-octanoyl-L-lysine. Reaction R12428 (lipt2), as in step 1 of reaction sequence 77.
4. [Glycine cleavage system H]-N6-octanoyl-L-lysine <=> Dihydrolipoylprotein. Reaction R12424 (lias), as in step 2 of reaction sequence 77.

[Reaction sequence 100 (genes listed for only part of it)]
1. Betaine <=> N,N-Dimethylglycine. Reaction R13016. No gene is listed for this step.
2. N,N-Dimethylglycine <=> Sarcosine. Reaction R01565 (dmgdh), as in step 2 of reaction sequence 78.
3. Sarcosine <=> Glycine. Sarcosine + H2O + Oxygen <=> Glycine + Formaldehyde + Hydrogen peroxide (R00610, EC 1.5.3.1). Catalysed by sarcosine oxidase / L-pipecolate oxidase: pipox (122773916).
4. Glycine <=> L-Serine. Reaction R00945 (shmt2, 122776839, shmt1), as in step 1 of reaction sequence 32.
5. L-Serine <=> Pyruvate. L-Serine <=> Pyruvate + Ammonia (R00220, EC 4.3.1.17, 4.3.1.19). Catalysed by threonine dehydratase: 122781927; L-serine/L-threonine ammonia-lyase: 122769170, sdsl (122783457).

[Reaction sequence 101 (genes listed for only part of it)]
1. Pregnenolone <=> 17alpha-Hydroxypregnenolone. Reaction R03783. No gene is listed for this step.
2. 17alpha-Hydroxypregnenolone <=> 17alpha-Hydroxyprogesterone. 17alpha-Hydroxypregnenolone + NAD+ <=> 17alpha-Hydroxyprogesterone + NADH + H+ (R03327, EC 1.1.1.145, 5.3.3.1). Catalysed by 3beta-hydroxy-Delta5-steroid dehydrogenase / steroid Delta-isomerase: hsd3b1.
3. 17alpha-Hydroxyprogesterone <=> 5alpha-Pregnan-17alpha-ol-3,20-dione. 5alpha-Pregnan-17alpha-ol-3,20-dione + NADP+ <=> 17alpha-Hydroxyprogesterone + NADPH + H+ (R13215, EC 1.3.1.22). Catalysed by 3-oxo-5-alpha-steroid 4-dehydrogenase 1: srd5a1.
4. 5alpha-Pregnan-17alpha-ol-3,20-dione <=> 5alpha-Pregnane-3alpha,17alpha-diol-20-one. Reaction R13216 or R13217. No gene is listed for this step.
5. 5alpha-Pregnane-3alpha,17alpha-diol-20-one <=> Androsterone. Reaction R13218. No gene is listed for this step.
6. Androsterone <=> Androstan-3alpha,17beta-diol. Androsterone + NADPH + H+ <=> Androstan-3alpha,17beta-diol + NADP+ (R13219, EC 1.1.1.64). Catalysed by testosterone 17beta-dehydrogenase (NADP+): hsd17b3.
7. Androstan-3alpha,17beta-diol <=> Dihydrotestosterone. Androstan-3alpha,17beta-diol + NAD+ <=> Dihydrotestosterone + NADH + H+ (R04330, EC 1.1.1.-). Catalysed by 11-cis-retinol dehydrogenase / 3alpha-hydroxysteroid dehydrogenase: rdh5 (122768312).

[Reaction sequence 102 (genes listed for only part of it)]
1. Progesterone <=> 11-Deoxycorticosterone. Progesterone + [Reduced NADPH---hemoprotein reductase] + Oxygen <=> 11-Deoxycorticosterone + [Oxidized NADPH---hemoprotein reductase] + H2O (R02213, EC 1.14.14.16). Catalysed by steroid 21-monooxygenase: cyp21a2.
2. 11-Deoxycorticosterone <=> Corticosterone. 11-Deoxycorticosterone + 2 Reduced ferredoxin + Oxygen + 2 H+ <=> Corticosterone + 2 Oxidized ferredoxin + H2O (R03851, EC 1.14.15.4). Catalysed by steroid 11beta-monooxygenase: 122774868.
3. Corticosterone <=> 18-Hydroxycorticosterone. Reaction R03262. No gene is listed for this step.
4. 18-Hydroxycorticosterone <=> Aldosterone. Reaction R03263. No gene is listed for this step.

[Reaction sequence 103 (genes listed for only part of it)]
1. Putrescine <=> N-Acetylputrescine. Reaction R01156. No gene is listed for this step.
2. N-Acetylputrescine <=> N4-Acetylaminobutanal. N-Acetylputrescine + H2O + Oxygen <=> N4-Acetylaminobutanal + Ammonia + Hydrogen peroxide (R04025, EC 1.4.3.4). Catalysed by monoamine oxidase: si:ch211-127i16.2 (122758621), maoa (122762694).
3. N4-Acetylaminobutanal <=> 4-Acetamidobutanoate. N4-Acetylaminobutanal + NAD+ + H2O <=> 4-Acetamidobutanoate + NADH + H+ (R05050, EC 1.2.1.3). Catalysed by aldehyde dehydrogenase (NAD+): 122773688, 122773689, 122774375, aldh3a2b (122779350), aldh16a1 (122784732); aldehyde dehydrogenase family 9 member A1: aldh9a1b (122774348), aldh9a1a.1 (122780333); aldehyde dehydrogenase family 7 member A1: aldh7a1.
4. 4-Acetamidobutanoate <=> 4-Aminobutanoate. Reaction R01987. No gene is listed for this step.

[Reaction sequence 104 (genes listed for only part of it)]
1. Cholic acid <=> Choloyl-CoA. Reaction R02794. No gene is listed for this step.
2. Choloyl-CoA <=> Taurocholate. Choloyl-CoA + Taurine <=> CoA + Taurocholate (R03720, EC 2.3.1.65). Catalysed by bile acid-CoA:amino acid N-acyltransferase: 122767935, 122768787.
3. From the product of step 1: Choloyl-CoA <=> Glycocholate. Choloyl-CoA + Glycine <=> CoA + Glycocholate (R03718, EC 2.3.1.65). Catalysed by bile acid-CoA:amino acid N-acyltransferase: 122767935, 122768787.

[Reaction sequence 105 (genes listed for only part of it)]
1. Phosphatidate <=> CDP-diacylglycerol. CTP + Phosphatidate <=> Diphosphate + CDP-diacylglycerol (R01799, EC 2.7.7.41). Catalysed by phosphatidate cytidylyltransferase: cds1 (122764797), cds2 (122769721), 122769793.
2. CDP-diacylglycerol <=> Phosphatidylserine. Reaction R01800. No gene is listed for this step.
3. Phosphatidylserine <=> Phosphatidylethanolamine. Phosphatidylserine <=> Phosphatidylethanolamine + CO2 (R02055, EC 4.1.1.65). Catalysed by phosphatidylserine decarboxylase: pisd (122758101).

[Reaction sequence 106 (genes listed for only part of it)]
1. myo-Inositol <=> D-Glucuronate. myo-Inositol + Oxygen <=> D-Glucuronate + H2O (R01184, EC 1.13.99.1). Catalysed by inositol oxygenase: miox (122775966).
2. D-Glucuronate <=> D-Glucuronate 1-phosphate. ATP + D-Glucuronate <=> ADP + D-Glucuronate 1-phosphate (R01476, EC 2.7.1.43). Catalysed by glucuronokinase: 122773438.
3. D-Glucuronate 1-phosphate <=> UDP-glucuronate. Reaction R01381. No gene is listed for this step.

[Further reactions]
  Obtusifoliol <=> 4alpha-Methyl-5alpha-ergosta-8,14,24(28)-trien-3beta-ol. Obtusifoliol + 3 [Reduced NADPH---hemoprotein reductase] + 3 Oxygen <=> 4alpha-Methyl-5alpha-ergosta-8,14,24(28)-trien-3beta-ol + Formate + 3 [Oxidized NADPH---hemoprotein reductase] + 4 H2O (R05731, EC 1.14.14.154). Catalysed by sterol 14alpha-demethylase: cyp51a1.
  4alpha-Methyl-5alpha-ergosta-8,14,24(28)-trien-3beta-ol <=> 4alpha-Methylfecosterol. 4alpha-Methyl-5alpha-ergosta-8,14,24(28)-trien-3beta-ol + NADPH + H+ <=> 4alpha-Methylfecosterol + NADP+ (R07483, EC 1.3.1.70). Catalysed by Delta14-sterol reductase: tm7sf2.
  4alpha-Methylfecosterol <=> 24-Methylenelophenol (R07484, EC 5.3.3.5). Catalysed by cholestenol Delta-isomerase: 122777308.
  5-Dehydroavenasterol <=> Isofucosterol (R07487, EC 1.3.1.21). Catalysed by 7-dehydrocholesterol reductase: dhcr7.
  Isofucosterol <=> beta-Sitosterol. Isofucosterol + NADPH + H+ <=> beta-Sitosterol + NADP+ (R07488, EC 1.3.1.-). Catalysed by Delta24-sterol reductase: dhcr24.
  5-Dehydroepisterol <=> 24-Methylenecholesterol (R07492, EC 1.3.1.21). Catalysed by 7-dehydrocholesterol reductase: dhcr7.
  24-Methylenecholesterol <=> Campesterol. 24-Methylenecholesterol + NADPH + H+ <=> Campesterol + NADP+ (R07493, EC 1.3.1.-). Catalysed by Delta24-sterol reductase: dhcr24.
  (3S)-Citramalyl-CoA <=> Acetyl-CoA + Pyruvate (R00237, EC 4.1.3.25). Catalysed by (S)-citramalyl-CoA lyase: clybl (122765295).
  OPC8-CoA <=> trans-2-Enoyl-OPC8-CoA. OPC8-CoA + FAD <=> trans-2-Enoyl-OPC8-CoA + FADH2 (R07888, EC 1.3.3.6). Catalysed by acyl-CoA oxidase: acox3, acox1.
  3-Oxo-OPC8-CoA <=> OPC6-CoA. OPC6-CoA + Acetyl-CoA <=> CoA + 3-Oxo-OPC8-CoA (R07891, EC 2.3.1.16). Catalysed by acetyl-CoA acyltransferase 1: acaa1.
  OPC6-CoA <=> trans-2-Enoyl-OPC6-CoA. OPC6-CoA + FAD <=> trans-2-Enoyl-OPC6-CoA + FADH2 (R07892, EC 1.3.3.6). Catalysed by acyl-CoA oxidase: acox3, acox1.
  3-Oxo-OPC6-CoA <=> OPC4-CoA. OPC4-CoA + Acetyl-CoA <=> CoA + 3-Oxo-OPC6-CoA (R07895, EC 2.3.1.16). Catalysed by acetyl-CoA acyltransferase 1: acaa1.
  OPC4-CoA <=> trans-2-Enoyl-OPC4-CoA. OPC4-CoA + FAD <=> trans-2-Enoyl-OPC4-CoA + FADH2 (R07896, EC 1.3.3.6). Catalysed by acyl-CoA oxidase: acox3, acox1.
  3-Oxo-OPC4-CoA <=> (+)-7-Isojasmonic acid CoA. (+)-7-Isojasmonic acid CoA + Acetyl-CoA <=> CoA + 3-Oxo-OPC4-CoA (R07899, EC 2.3.1.16). Catalysed by acetyl-CoA acyltransferase 1: acaa1.
  Pyruvate <=> Oxaloacetate. ATP + Pyruvate + HCO3- <=> ADP + Orthophosphate + Oxaloacetate (R00344, EC 6.4.1.1). Catalysed by pyruvate carboxylase: 122766696.
  Citrate <=> Acetyl-CoA. ATP + Citrate + CoA <=> ADP + Orthophosphate + Acetyl-CoA + Oxaloacetate (R00352, EC 2.3.3.8). Catalysed by ATP citrate (pro-S)-lyase: 122759229, aclya (122784904).
  (2S)-Ethylmalonyl-CoA <=> (2R)-Ethylmalonyl-CoA (R09979, EC 5.1.99.1). Catalysed by methylmalonyl-CoA/ethylmalonyl-CoA epimerase: mcee.
  2-Oxoglutarate <=> L-Glutamate. L-Glutamate + NADP+ + H2O <=> 2-Oxoglutarate + Ammonia + NADPH + H+ (R00248, EC 1.4.1.3). Catalysed by glutamate dehydrogenase (NAD(P)+): glud1b (122759479), 122781671.
  D-Erythrose 4-phosphate + Glycerone phosphate <=> Sedoheptulose 1,7-bisphosphate. Sedoheptulose 1,7-bisphosphate <=> Glycerone phosphate + D-Erythrose 4-phosphate (R01829, EC 4.1.2.13). Catalysed by fructose-bisphosphate aldolase, class I: aldoab, 122762714, 122762861, aldoca, aldob, aldocb.
  3-Methyl-2-oxobutanoic acid <=> L-Valine. L-Valine + 2-Oxoglutarate <=> 3-Methyl-2-oxobutanoic acid + L-Glutamate (R01214, EC 2.6.1.42). Catalysed by branched-chain amino acid aminotransferase: bcat1, 122785094.
  (S)-3-Methyl-2-oxopentanoic acid <=> L-Isoleucine. L-Isoleucine + 2-Oxoglutarate <=> (S)-3-Methyl-2-oxopentanoic acid + L-Glutamate (R02199, EC 2.6.1.42). Catalysed by branched-chain amino acid aminotransferase: bcat1, 122785094.
  D-Glycerate <=> 2-Phospho-D-glycerate. D-Glycerate + ATP <=> 2-Phospho-D-glycerate + ADP (R08572, EC 2.7.1.165). Catalysed by glycerate 2-kinase: glyctk (122768139).
  Malonyl-[acp] methyl ester <=> 3-Ketoglutaryl-[acp] methyl ester. Malonyl-[acp] methyl ester + Malonyl-[acyl-carrier protein] <=> 3-Ketoglutaryl-[acp] methyl ester + CO2 + Acyl-carrier protein (R10115, EC 2.3.1.179). Catalysed by 3-oxoacyl-[acyl-carrier-protein] synthase II: oxsm.
  Glutaryl-[acp] methyl ester <=> 3-Ketopimeloyl-[acp] methyl ester. Glutaryl-[acp] methyl ester + Malonyl-[acyl-carrier protein] <=> 3-Ketopimeloyl-[acp] methyl ester + CO2 + Acyl-carrier protein (R10119, EC 2.3.1.179). Catalysed by 3-oxoacyl-[acyl-carrier-protein] synthase II: oxsm.
  alpha-D-Sedoheptulopyranose 7-phosphate <=> 2-epi-5-epi-Valiolone. alpha-D-Sedoheptulopyranose 7-phosphate <=> 2-epi-5-epi-Valiolone + Orthophosphate (R10937, EC 4.2.3.152). Catalysed by 2-epi-5-epi-valiolone synthase: eevs (122768842).
  Dodecanoyl-[acyl-carrier protein] <=> Dodecanoic acid. Dodecanoyl-[acyl-carrier protein] + H2O <=> Acyl-carrier protein + Dodecanoic acid (R04014, EC 3.1.2.21). Catalysed by medium-chain acyl-[acyl-carrier-protein] hydrolase: olah (122786240).
  Uridine <=> alpha-D-Ribose 1-phosphate. Uridine + Orthophosphate <=> Uracil + alpha-D-Ribose 1-phosphate (R01876, EC 2.4.2.3). Catalysed by uridine phosphorylase: upp2 (122765534), upp1 (122774265).
  Riboflavin <=> FMN. ATP + Riboflavin <=> ADP + FMN (R00549, EC 2.7.1.26). Catalysed by riboflavin kinase: rfk (122769130).
  FMN <=> FAD. ATP + FMN <=> Diphosphate + FAD (R00161, EC 2.7.7.2). Catalysed by FAD synthetase: flad1 (122774098).
  5-Methoxy-2-methyl-3-(all-trans-polyprenyl)benzene-1,4-diol <=> 3-Demethylubiquinol. 5-Methoxy-2-methyl-3-(all-trans-polyprenyl)benzene-1,4-diol + Reduced acceptor + Oxygen <=> 3-Demethylubiquinol + Acceptor + H2O (R12067, EC 1.14.99.60). Catalysed by 3-demethoxyubiquinol 3-hydroxylase: coq7.
  L-Cystathionine <=> L-Homocysteine. L-Cystathionine + H2O <=> L-Homocysteine + Ammonia + Pyruvate (R01286, EC 4.4.1.13). Catalysed by kynurenine---oxoglutarate transaminase / cysteine-S-conjugate beta-lyase / glutamine---phenylpyruvate transaminase: kyat1 (122758074), 122758403, 122781291, 122785433.
  L-Homocysteine <=> L-Methionine. 5-Methyltetrahydrofolate + L-Homocysteine <=> Tetrahydrofolate + L-Methionine (R00946, EC 2.1.1.13). Catalysed by 5-methyltetrahydrofolate--homocysteine methyltransferase: mtr (122759402).
  Cob(II)yrinate a,c diamide <=> Adenosyl cobyrinate a,c diamide. 2 ATP + 2 Cob(II)yrinate a,c diamide + [Reduced NADPH---hemoprotein reductase] <=> 2 Triphosphate + 2 Adenosyl cobyrinate a,c diamide + [Oxidized NADPH---hemoprotein reductase] (R12184, EC 2.5.1.17). Catalysed by cob(I)alamin adenosyltransferase: mmab (122769628).
  5-Carboxy-2-pentenoyl-CoA <=> (3S)-3-Hydroxyadipyl-CoA. 5-Carboxy-2-pentenoyl-CoA + H2O <=> (3S)-3-Hydroxyadipyl-CoA (R06942, EC 4.2.1.17). Catalysed by enoyl-CoA hydratase: echs1; enoyl-CoA hydratase / 3-hydroxyacyl-CoA dehydrogenase / 3,2-trans-enoyl-CoA isomerase: ehhadh; enoyl-CoA hydratase / long-chain 3-hydroxyacyl-CoA dehydrogenase: hadhab.
  (3S)-3-Hydroxyadipyl-CoA <=> 3-Oxoadipyl-CoA. (3S)-3-Hydroxyadipyl-CoA + NAD+ <=> 3-Oxoadipyl-CoA + NADH + H+ (R06941, EC 1.1.1.35). Catalysed by 3-hydroxyacyl-CoA dehydrogenase: hadh; enoyl-CoA hydratase / 3-hydroxyacyl-CoA dehydrogenase / 3,2-trans-enoyl-CoA isomerase: ehhadh.
  D-Fructose 6-phosphate <=> D-Mannose 6-phosphate. D-Mannose 6-phosphate <=> D-Fructose 6-phosphate (R00772, EC 5.3.1.8). Catalysed by mannose-6-phosphate isomerase: mpi (122776253).
  Oxaloacetate <=> L-Aspartate. L-Aspartate + 2-Oxoglutarate <=> Oxaloacetate + L-Glutamate (R00355, EC 2.6.1.1). Catalysed by aspartate aminotransferase, cytoplasmic: 122771430, got1; aspartate aminotransferase, mitochondrial: 122772839.
  Pyruvate <=> L-Alanine. L-Alanine + 2-Oxoglutarate <=> Pyruvate + L-Glutamate (R00258, EC 2.6.1.2). Catalysed by alanine transaminase: 122767310, gpt (122776086), si:ch211-217a12.1 (122778430), 122780365, 122781337.
  Glycine <=> 5-Aminolevulinate. Succinyl-CoA + Glycine <=> 5-Aminolevulinate + CoA + CO2 (R00830, EC 2.3.1.37). Catalysed by 5-aminolevulinate synthase: alas1 (122768696), alas2 (122776681), 122777652.
  L-Glutamate <=> N-Acetyl-L-glutamate. Acetyl-CoA + L-Glutamate <=> CoA + N-Acetyl-L-glutamate (R00259, EC 2.3.1.1). Catalysed by N-acetylglutamate synthase: nags (122785842).
  7,8-Dihydroneopterin 3'-triphosphate <=> 6-Carboxy-5,6,7,8-tetrahydropterin. 7,8-Dihydroneopterin 3'-triphosphate + H2O <=> 6-Carboxy-5,6,7,8-tetrahydropterin + Acetaldehyde + Triphosphate (R09959, EC 4.1.2.50). Catalysed by 6-pyruvoyltetrahydropterin/6-carboxytetrahydropterin synthase: pts.
  Acetate <=> Acetyl-CoA. ATP + Acetate + CoA <=> AMP + Diphosphate + Acetyl-CoA (R00235, EC 6.2.1.1). Catalysed by acetyl-CoA synthetase: acss2 (122777278), acss2l (122780501), acss1 (122783831).
  L-Gulonate <=> L-Gulono-1,4-lactone. L-Gulono-1,4-lactone + H2O <=> L-Gulonate (R02933, EC 3.1.1.17). Catalysed by gluconolactonase: rgn (122787026).

This pathway is Metabolic pathways - Solea senegalensis (Senegalese sole).
KEGG pathway ssen01100
